PEPTIDOGLYCANSYN-PWY2 in an organism or community that the file does not name
Subsystem of Bl_obeum_A2162 (cumbof/muODE), a genome-scale metabolic model of an organism or community that the file does not name. It holds 14 reactions and 10 genes.

- L-Glutamate ⇌ D-Glutamate in the cytosol. glutamate racemase (EC 5.1.1.3), encoded by NZ_DS483517_1_463.
- ATP + D-Glutamate + UDP-N-acetylmuramoyl-L-alanine → H+ + ADP + Phosphate + UDP-N-acetylmuramoyl-L-alanyl-D-glutamate in the cytosol. UDP-N-acetylmuramoyl-L-alanine:D-glutamate ligase(ADP-forming) (EC 6.3.2.9), encoded by NZ_DS483516_1_43.
- ATP + UDP-N-acetylmuramoyl-L-alanyl-D-glutamate + meso-2,6-Diaminopimelate → H+ + ADP + Phosphate + UDP-N-acetylmuramoyl-L-alanyl-D-gamma-glutamyl-meso-2-6-diaminopimelate in the cytosol. UDP-N-acetylmuramoyl-L-alanyl-D-glutamate:(L)-meso-2,6-diaminoheptanedioate gamma-ligase (ADP-forming) (EC 6.3.2.13), encoded by NZ_DS483516_1_162.
- ATP + Ala-Ala + UDP-N-acetylmuramoyl-L-alanyl-D-gamma-glutamyl-meso-2-6-diaminopimelate → H+ + ADP + Phosphate + UDP-N-acetylmuramoyl-L-alanyl-D-glutamyl-6-carboxy-L-lysyl-D-alanyl- D-alanine in the cytosol. UDP-N-acetylmuramoyl-L-alanyl-D-glutamyl-meso-2,6-diaminoheptanedioate:D-alanyl-D-alanine ligase(ADP-forming) (EC 6.3.2.10), encoded by NZ_DS483517_1_457.
- UDP-N-acetylmuramoyl-L-alanyl-D-glutamyl-6-carboxy-L-lysyl-D-alanyl- D-alanine + Undecaprenylphosphate ⇌ UMP + Undecaprenyl-diphospho-N-acetylmuramoyl-L-alanyl-D-glutamyl-meso-2-6-diaminopimeloyl-D-alanyl-D-alanine in the cytosol. UDP-N-acetylmuramoyl-L-alanyl-gamma-D-glutamyl-meso-2,6-diaminopimeloyl-D-alanyl-D-alanine:undecaprenyl-phosphate phospho-N-acetylmuramoyl-pentapeptide-transferase (EC 2.7.8.13), encoded by NZ_DS483516_1_44.
- UDPMurAc(oyl-L-Ala-D-gamma-Glu-L-Lys-D-Ala-D-Ala) + Undecaprenylphosphate ⇌ UMP + MurAc(oyl-L-Ala-D-gamma-Glu-L-Lys-D-Ala-D-Ala)-diphospho- undecaprenol in the cytosol. UDPMurAc(oyl-L-Ala-D-gamma-Glu-L-Lys-D-Ala-D-Ala):undecaprenyl-phosphate phospho-N-acetylmuramoyl-pentapeptide-transferase (EC 2.7.8.13), encoded by NZ_DS483516_1_44.
- UDP-N-acetylglucosamine + MurAc(oyl-L-Ala-D-gamma-Glu-L-Lys-D-Ala-D-Ala)-diphospho- undecaprenol ⇌ UDP + Undecaprenyl-diphospho-N-acetylmuramoyl-(N-acetylglucosamine)-L-alanyl-gamma-D-glutamyl-L-lysyl-D-alanyl-D-alanine in the cytosol. UDP-N-acetyl-D-glucosamine:N-acetyl-alpha-D-muramyl(oyl-L-Ala-gamma-D-Glu-L-Lys-D-Ala-D-Ala)-diphosphoundecaprenol 4-beta-N-acetylglucosaminlytransferase (EC 2.4.1.227), encoded by NZ_DS483516_1_41.
- UDP-N-acetylglucosamine + Undecaprenyl-diphospho-N-acetylmuramoyl-L-alanyl-D-glutamyl-meso-2-6-diaminopimeloyl-D-alanyl-D-alanine ⇌ UDP + Undecaprenyl-diphospho-N-acetylmuramoyl--N-acetylglucosamine-L-ala-D-glu-meso-2-6-diaminopimeloyl-D-ala-D-ala in the cytosol. UDP-N-acetyl-D-glucosamine:undecaprenyl-diphospho-N-acetylmuramoyl-L-alanyl-gamma-D-glutamyl-meso-2,6-diaminopimeloyl-D-alanyl-D-alanine 4-beta-N-acetylglucosaminlytransferase (EC 2.4.1.227), encoded by NZ_DS483516_1_41.
- Phosphoenolpyruvate + UDP-N-acetylglucosamine → Phosphate + UDP-N-acetylglucosamine enolpyruvate in the cytosol. Phosphoenolpyruvate:UDP-N-acetyl-D-glucosamine 1-carboxyvinyl-transferase (EC 2.5.1.7), encoded by NZ_DS483518_1_235.
- H+ + NADH + UDP-N-acetylglucosamine enolpyruvate → NAD + UDP-MurNAc in the cytosol. UDP-N-acetylmuramate:NADP+ oxidoreductase (EC 1.3.1.98), encoded by NZ_DS483518_1_694.
- ATP + L-Alanine + UDP-MurNAc → H+ + ADP + Phosphate + UDP-N-acetylmuramoyl-L-alanine in the cytosol. UDP-N-acetylmuramate:L-alanine ligase (ADP-forming) (EC 6.3.2.8), encoded by NZ_DS483518_1_588.
- H+ + NADPH + UDP-N-acetylglucosamine enolpyruvate → NADP + UDP-MurNAc in the cytosol. UDP-N-acetylmuramate:NADP+ oxidoreductase (EC 1.3.1.98), encoded by NZ_DS483518_1_694.
- ATP + 2 D-Alanine → H+ + ADP + Phosphate + Ala-Ala in the cytosol. D-AlanineD-Alanine ligase (ADP-forming) (EC 6.3.2.4), encoded by NZ_DS483517_1_456.
- ATP + Ala-Ala + UDP-N-acetylmuramoyl-L-alanyl-D-glutamyl-L-lysine → H+ + ADP + Phosphate + UDP-N-acetylmuramoyl-L-alanyl-D-glutamyl-L-lysyl-D-alanyl-D-alanine in the cytosol. UDP-N-acetylmuramoyl-L-alanyl-D-glutamyl-L-lysine:alanyl-D-alanine ligase (ADP-forming) (EC 6.3.2.10), encoded by NZ_DS483517_1_457.